Pathway: Nucleotide metabolism - Mycolicibacterium sarraceniae
KEGG pathway msar01232
Organism: Mycolicibacterium sarraceniae (Prokaryotes > Bacteria > Actinomycetota > Mycolicibacterium)
Genes are placed on KEGG's reference pathway by orthology. The organism may not use every step.
Class: Pathway map

[Deoxyribonucleotide biosynthesis, ADP/GDP/CDP/UDP => dATP/dGTP/dCTP/dUTP (module M00053, complete in this genome)]
1) ADP => dADP. dADP + Thioredoxin disulfide + H2O <=> Thioredoxin + ADP (R02017, EC 1.17.4.1). Catalysed by ribonucleoside-diphosphate reductase alpha chain: nrdE (MSAR_00900); ribonucleoside-diphosphate reductase beta chain: nrdF2 (MSAR_00790).
2) dADP <=> dATP. ATP + dADP <=> ADP + dATP (R01137, EC 2.7.4.6). Catalysed by nucleoside-diphosphate kinase: ndk (MSAR_46460).
3) New starting compound: GDP => dGDP. dGDP + Thioredoxin disulfide + H2O <=> GDP + Thioredoxin (R02019, EC 1.17.4.1). Catalysed by ribonucleoside-diphosphate reductase alpha chain: nrdE; ribonucleoside-diphosphate reductase beta chain: nrdF2.
4) dGDP <=> dGTP. ATP + dGDP <=> ADP + dGTP (R01857, EC 2.7.4.6). Catalysed by nucleoside-diphosphate kinase: ndk.
5) New starting compound: CDP => dCDP. dCDP + Thioredoxin disulfide + H2O <=> Thioredoxin + CDP (R02024, EC 1.17.4.1). Catalysed by ribonucleoside-diphosphate reductase alpha chain: nrdE; ribonucleoside-diphosphate reductase beta chain: nrdF2.
6) dCDP <=> dCTP. ATP + dCDP <=> ADP + dCTP (R02326, EC 2.7.4.6). Catalysed by nucleoside-diphosphate kinase: ndk.
7) New starting compound: UDP <=> dUDP. dUDP + Thioredoxin disulfide + H2O <=> Thioredoxin + UDP (R02018, EC 1.17.4.1). Catalysed by ribonucleoside-diphosphate reductase alpha chain: nrdE; ribonucleoside-diphosphate reductase beta chain: nrdF2.
8) dUDP <=> dUTP. ATP + dUDP <=> ADP + dUTP (R02331, EC 2.7.4.6). Catalysed by nucleoside-diphosphate kinase: ndk.

[Pyrimidine deoxyribonucleotide biosynthesis, UDP => dTTP (module M00938, complete in this genome)]
1) UDP <=> dUDP. Reaction R02018 (nrdE, nrdF2), as in step 7 of module M00053.
2) dUDP <=> dUTP. Reaction R02331 (ndk), as in step 8 of module M00053.
3) dUTP => dUMP. dUTP + H2O <=> dUMP + Diphosphate (R02100, EC 3.6.1.23). Catalysed by dUTP diphosphatase: dut (MSAR_33720).
4) dUMP => dTMP. dUMP + 5,10-Methylenetetrahydrofolate <=> Dihydrofolate + dTMP (R02101, EC 2.1.1.45). Catalysed by thymidylate synthase: thyA (MSAR_32920). Alternatively: 5,10-Methylenetetrahydrofolate + dUMP + NADPH + H+ <=> Tetrahydrofolate + dTMP + NADP+ (R06613, EC 2.1.1.148). Catalysed by thymidylate synthase (FAD): thyX (MSAR_32960).
5) dTMP => dTDP. ATP + dTMP <=> ADP + dTDP (R02094, EC 2.7.4.9). Catalysed by dTMP kinase: tmk (MSAR_04090).
6) dTDP <=> dTTP. ATP + dTDP <=> ADP + dTTP (R02093, EC 2.7.4.6). Catalysed by nucleoside-diphosphate kinase: ndk.

[Guanine ribonucleotide biosynthesis, IMP => GDP,GTP (module M00050, complete in this genome)]
1) IMP => Xanthosine 5'-phosphate. IMP + NAD+ + H2O <=> Xanthosine 5'-phosphate + NADH + H+ (R01130, EC 1.1.1.205). Catalysed by IMP dehydrogenase: MSAR_05780, guaB (MSAR_05790).
2) Xanthosine 5'-phosphate => GMP. ATP + Xanthosine 5'-phosphate + Ammonia <=> AMP + Diphosphate + GMP (R01230, EC 6.3.5.2). Catalysed by GMP synthase (glutamine-hydrolysing): guaA (MSAR_05650). Alternatively: ATP + Xanthosine 5'-phosphate + L-Glutamine + H2O <=> AMP + Diphosphate + GMP + L-Glutamate (R01231, EC 6.3.5.2). Catalysed by GMP synthase (glutamine-hydrolysing): guaA.
3) GMP <=> GDP. ATP + GMP <=> ADP + GDP (R00332, EC 2.7.4.8). Catalysed by guanylate kinase: gmk (MSAR_44780).
4) GDP <=> GTP. ATP + GDP <=> ADP + GTP (R00330, EC 2.7.4.6). Catalysed by nucleoside-diphosphate kinase: ndk.

[Pyrimidine ribonucleotide biosynthesis, UMP => UDP/UTP,CDP/CTP (module M00052, complete in this genome)]
1) UMP <=> UDP. ATP + UMP <=> ADP + UDP (R00158, EC 2.7.4.22). Catalysed by uridylate kinase: pyrH (MSAR_31780).
2) UDP <=> UTP. ATP + UDP <=> ADP + UTP (R00156, EC 2.7.4.6). Catalysed by nucleoside-diphosphate kinase: ndk.
3) UTP => CTP. ATP + UTP + Ammonia <=> ADP + Orthophosphate + CTP (R00571, EC 6.3.4.2). Catalysed by CTP synthase: pyrG (MSAR_37930). Alternatively: ATP + UTP + L-Glutamine + H2O <=> ADP + Orthophosphate + CTP + L-Glutamate (R00573, EC 6.3.4.2). Catalysed by CTP synthase: pyrG.
4) CTP <=> CDP. ATP + CDP <=> ADP + CTP (R00570, EC 2.7.4.6). Catalysed by nucleoside-diphosphate kinase: ndk.

[Adenine ribonucleotide biosynthesis, IMP => ADP,ATP (module M00049, complete in this genome)]
1) IMP => N6-(1,2-Dicarboxyethyl)-AMP. GTP + IMP + L-Aspartate <=> GDP + Orthophosphate + N6-(1,2-Dicarboxyethyl)-AMP (R01135, EC 6.3.4.4). Catalysed by adenylosuccinate synthase: purA (MSAR_21510).
2) N6-(1,2-Dicarboxyethyl)-AMP => AMP. N6-(1,2-Dicarboxyethyl)-AMP <=> Fumarate + AMP (R01083, EC 4.3.2.2). Catalysed by adenylosuccinate lyase: purB (MSAR_09850).
3) AMP <=> ADP. ATP + AMP <=> 2 ADP (R00127, EC 2.7.4.3). Catalysed by adenylate kinase: adk (MSAR_25980).
4) ADP <=> ATP. ATP + NDP <=> ADP + Nucleoside triphosphate (R00331, EC 2.7.4.6). Catalysed by nucleoside-diphosphate kinase: ndk.

[Adenine ribonucleotide degradation, AMP => Urate (module M00958, partly present)]
1) AMP => IMP. Reaction R00181. No gene is listed for this step.
2) IMP => Inosine. IMP + H2O <=> Inosine + Orthophosphate (R01126, EC 3.1.3.5). Catalysed by 5'-nucleotidase: MSAR_31550.
3) From the substrate of step 1: AMP => Adenosine. AMP + H2O <=> Adenosine + Orthophosphate (R00183, EC 3.1.3.5). Catalysed by 5'-nucleotidase: MSAR_31550.
4) Adenosine => Inosine. Adenosine + H2O <=> Inosine + Ammonia (R01560, EC 3.5.4.4). Catalysed by adenosine deaminase: add (MSAR_04910); purine-nucleoside/S-methyl-5'-thioadenosine phosphorylase / adenosine deaminase: MSAR_36300.
5) Inosine <=> Hypoxanthine. Inosine + Orthophosphate <=> Hypoxanthine + alpha-D-Ribose 1-phosphate (R01863, EC 2.4.2.1). Catalysed by purine-nucleoside phosphorylase: punA (MSAR_04800); purine-nucleoside/S-methyl-5'-thioadenosine phosphorylase / adenosine deaminase: MSAR_36300.
6) Hypoxanthine => Xanthine. Reaction R01768 or R01769. No gene is listed for this step.
7) Xanthine => Urate. Reaction R02103 or R02107. No gene is listed for this step.

[Guanine ribonucleotide degradation, GMP => Urate (module M00959, partly present)]
1) GMP => Guanosine. GMP + H2O <=> Guanosine + Orthophosphate (R01227, EC 3.1.3.5). Catalysed by 5'-nucleotidase: MSAR_31550.
2) Guanosine <=> Guanine. Guanosine + Orthophosphate <=> Guanine + alpha-D-Ribose 1-phosphate (R02147, EC 2.4.2.1). Catalysed by purine-nucleoside phosphorylase: punA; purine-nucleoside/S-methyl-5'-thioadenosine phosphorylase / adenosine deaminase: MSAR_36300.
3) Guanine => Xanthine. Reaction R01676. No gene is listed for this step.
4) Xanthine => Urate. Reaction R02103 or R02107. No gene is listed for this step.

[Further reactions]
* Adenine <=> AMP. AMP + Diphosphate <=> Adenine + 5-Phospho-alpha-D-ribose 1-diphosphate (R00190, EC 2.4.2.7). Catalysed by adenine phosphoribosyltransferase: apt (MSAR_45490).
* Hypoxanthine => IMP. IMP + Diphosphate <=> Hypoxanthine + 5-Phospho-alpha-D-ribose 1-diphosphate (R01132, EC 2.4.2.8). Catalysed by hypoxanthine phosphoribosyltransferase: hpt (MSAR_11480).
* GMP => IMP. IMP + Ammonia + NADP+ <=> GMP + NADPH + H+ (R01134, EC 1.7.1.7). Catalysed by GMP reductase: MSAR_39040.
* dGTP => Deoxyguanosine. dGTP + H2O <=> Deoxyguanosine + Triphosphate (R01856, EC 3.1.5.1). Catalysed by dGTPase: dgt (MSAR_45740).
* dGMP => Deoxyguanosine. dGMP + H2O <=> Deoxyguanosine + Orthophosphate (R01968, EC 3.1.3.5). Catalysed by 5'-nucleotidase: MSAR_31550.
* Deoxyguanosine <=> Guanine. Deoxyguanosine + Orthophosphate <=> Guanine + 2-Deoxy-D-ribose 1-phosphate (R01969, EC 2.4.2.1). Catalysed by purine-nucleoside phosphorylase: punA.
* Guanine => GMP. GMP + Diphosphate <=> Guanine + 5-Phospho-alpha-D-ribose 1-diphosphate (R01229, EC 2.4.2.8). Catalysed by hypoxanthine phosphoribosyltransferase: hpt.
* dGMP <=> dGDP. ATP + dGMP <=> ADP + dGDP (R02090, EC 2.7.4.8). Catalysed by guanylate kinase: gmk.
* Cytosine => Uracil. Cytosine + H2O <=> Uracil + Ammonia (R00974, EC 3.5.4.1). Catalysed by cytosine/creatinine deaminase: MSAR_46880.
* Uracil => UMP. UMP + Diphosphate <=> Uracil + 5-Phospho-alpha-D-ribose 1-diphosphate (R00966, EC 2.4.2.9). Catalysed by uracil phosphoribosyltransferase: upp_1 (MSAR_04830), upp_2 (MSAR_17420); pyrimidine operon attenuation protein / uracil phosphoribosyltransferase: pyrR (MSAR_44870).
* UMP => Uridine. UMP + H2O <=> Uridine + Orthophosphate (R00963, EC 3.1.3.5). Catalysed by 5'-nucleotidase: MSAR_31550.
* CMP => Cytidine. CMP + H2O <=> Cytidine + Orthophosphate (R00511, EC 3.1.3.5). Catalysed by 5'-nucleotidase: MSAR_31550.
* CMP <=> CDP. ATP + CMP <=> ADP + CDP (R00512, EC 2.7.4.25). Catalysed by CMP/dCMP kinase: cmk (MSAR_38000).
* Cytidine => Uridine. Cytidine + H2O <=> Uridine + Ammonia (R01878, EC 3.5.4.5). Catalysed by cytidine deaminase: cdd (MSAR_04930).
* dUMP => dUDP. ATP + dUMP <=> ADP + dUDP (R02098, EC 2.7.4.9). Catalysed by dTMP kinase: tmk.
* dUMP => Deoxyuridine. dUMP + H2O <=> Deoxyuridine + Orthophosphate (R02102, EC 3.1.3.5). Catalysed by 5'-nucleotidase: MSAR_31550.
* dCMP => Deoxycytidine. dCMP + H2O <=> Deoxycytidine + Orthophosphate (R01664, EC 3.1.3.5). Catalysed by 5'-nucleotidase: MSAR_31550.
* dCMP <=> dCDP. ATP + dCMP <=> ADP + dCDP (R01665, EC 2.7.4.25). Catalysed by CMP/dCMP kinase: cmk.
* Deoxycytidine => Deoxyuridine. Deoxycytidine + H2O <=> Deoxyuridine + Ammonia (R02485, EC 3.5.4.5). Catalysed by cytidine deaminase: cdd.
* dCTP => dUTP. dCTP + H2O <=> dUTP + Ammonia (R02325, EC 3.5.4.13). Catalysed by dCTP deaminase: dcd (MSAR_20540).
* dTMP => Thymidine. dTMP + H2O <=> Thymidine + Orthophosphate (R01569, EC 3.1.3.5). Catalysed by 5'-nucleotidase: MSAR_31550.
* Thymidine <=> Thymine. Thymidine + Orthophosphate <=> Thymine + 2-Deoxy-D-ribose 1-phosphate (R01570, EC 2.4.2.4). Catalysed by thymidine phosphorylase: deoA (MSAR_04920).
* dTTP => dTMP. dTTP + H2O <=> dTMP + Diphosphate (R11323, EC 3.6.1.9, 3.6.1.-). Catalysed by nucleoside triphosphate diphosphatase: mazG (MSAR_06710); nucleoside triphosphate pyrophosphatase: MSAR_04430.
* Inosine => Hypoxanthine. Inosine + H2O <=> Hypoxanthine + D-Ribose (R01770, EC 3.2.2.1). Catalysed by purine nucleosidase: MSAR_05610.
* Adenosine <=> AMP. ATP + Adenosine <=> ADP + AMP (R00185, EC 2.7.1.20). Catalysed by adenosine kinase: MSAR_35810.
* Adenosine => Adenine. Adenosine + H2O <=> Adenine + D-Ribose (R01245, EC 3.2.2.1). Catalysed by purine nucleosidase: MSAR_05610.
* Adenosine <=> Adenine. Adenosine + Orthophosphate <=> Adenine + alpha-D-Ribose 1-phosphate (R01561, EC 2.4.2.1). Catalysed by purine-nucleoside phosphorylase: punA; purine-nucleoside/S-methyl-5'-thioadenosine phosphorylase / adenosine deaminase: MSAR_36300.
* Xanthine => Xanthosine 5'-phosphate. Xanthosine 5'-phosphate + Diphosphate <=> Xanthine + 5-Phospho-alpha-D-ribose 1-diphosphate (R02142, EC 2.4.2.8). Catalysed by hypoxanthine phosphoribosyltransferase: hpt.
* Xanthosine 5'-phosphate => Xanthosine. Xanthosine 5'-phosphate + H2O <=> Xanthosine + Orthophosphate (R02719, EC 3.1.3.5). Catalysed by 5'-nucleotidase: MSAR_31550.
* Xanthosine => Xanthine. Xanthosine + H2O <=> Xanthine + D-Ribose (R02143, EC 3.2.2.1). Catalysed by purine nucleosidase: MSAR_05610.
* Xanthosine <=> Xanthine. Xanthosine + Orthophosphate <=> Xanthine + alpha-D-Ribose 1-phosphate (R02297, EC 2.4.2.1). Catalysed by purine-nucleoside phosphorylase: punA.
* ATP => AMP. ATP + H2O <=> AMP + Diphosphate (R00087, EC 3.6.1.9). Catalysed by nucleoside triphosphate diphosphatase: mazG.
* GTP => GMP. GTP + H2O <=> GMP + Diphosphate (R00426, EC 3.6.1.9). Catalysed by nucleoside triphosphate diphosphatase: mazG.
* UTP => UMP. UTP + H2O <=> UMP + Diphosphate (R00662, EC 3.6.1.9, 3.6.1.-). Catalysed by nucleoside triphosphate diphosphatase: mazG; nucleoside triphosphate pyrophosphatase: MSAR_04430.
* CTP => CMP. CTP + H2O <=> CMP + Diphosphate (R00515, EC 3.6.1.9, 3.6.1.-). Catalysed by nucleoside triphosphate diphosphatase: mazG; nucleoside triphosphate pyrophosphatase: MSAR_04430.
* Guanosine => Guanine. Guanosine + H2O <=> Guanine + D-Ribose (R01677, EC 3.2.2.1). Catalysed by purine nucleosidase: MSAR_05610.
* XTP => Xanthosine 5'-phosphate. XTP + H2O <=> Xanthosine 5'-phosphate + Diphosphate (R02720, EC 3.6.1.66). Catalysed by XTP/dITP diphosphohydrolase: rdgB (MSAR_30280).
* dIDP <=> dITP. ATP + dIDP <=> ADP + dITP (R03530, EC 2.7.4.6). Catalysed by nucleoside-diphosphate kinase: ndk.
* dITP => 2'-Deoxyinosine 5'-phosphate. dITP + H2O <=> 2'-Deoxyinosine 5'-phosphate + Diphosphate (R03531, EC 3.6.1.66). Catalysed by XTP/dITP diphosphohydrolase: rdgB.
* 2'-Deoxyinosine 5'-phosphate => Deoxyinosine. 2'-Deoxyinosine 5'-phosphate + H2O <=> Deoxyinosine + Orthophosphate (R12958, EC 3.1.3.5). Catalysed by 5'-nucleotidase: MSAR_31550.
* Deoxyinosine <=> Hypoxanthine. Deoxyinosine + Orthophosphate <=> Hypoxanthine + 2-Deoxy-D-ribose 1-phosphate (R02748, EC 2.4.2.1). Catalysed by purine-nucleoside phosphorylase: punA.
* IDP <=> ITP. ATP + IDP <=> ADP + ITP (R00722, EC 2.7.4.6). Catalysed by nucleoside-diphosphate kinase: ndk.
* dAMP <=> dADP. ATP + dAMP <=> ADP + dADP (R01547, EC 2.7.4.3). Catalysed by adenylate kinase: adk.
* dAMP => Deoxyadenosine. dAMP + H2O <=> Deoxyadenosine + Orthophosphate (R02088, EC 3.1.3.5). Catalysed by 5'-nucleotidase: MSAR_31550.
* Deoxyadenosine => Deoxyinosine. Deoxyadenosine + H2O <=> Deoxyinosine + Ammonia (R02556, EC 3.5.4.4). Catalysed by adenosine deaminase: add.
* Deoxyadenosine <=> Adenine. Deoxyadenosine + Orthophosphate <=> Adenine + 2-Deoxy-D-ribose 1-phosphate (R02557, EC 2.4.2.1). Catalysed by purine-nucleoside phosphorylase: punA.

[Modules complete in this genome]
* Adenine ribonucleotide biosynthesis, IMP => ADP,ATP (M00049)
* Guanine ribonucleotide biosynthesis, IMP => GDP,GTP (M00050)
* Pyrimidine ribonucleotide biosynthesis, UMP => UDP/UTP,CDP/CTP (M00052)
* Deoxyribonucleotide biosynthesis, ADP/GDP/CDP/UDP => dATP/dGTP/dCTP/dUTP (M00053)
* Pyrimidine deoxyribonucleotide biosynthesis, UDP => dTTP (M00938)
